Cardiolipin Biosynthesis CL(13:0/i-15:0/i-16:0/i-21:0) (SMP0272332)

Organism: Mus musculus
Category: Metabolite Pathway / Metabolic

Summary:
Cardiolipin (CL) is an important component of the inner mitochondrial membrane where it constitutes about 20% of the total lipid composition. It is essential for the optimal function of numerous enzymes that are involved in mitochondrial energy metabolism (Wikipedia). Cardiolipin biosynthesis occurs mainly in the mitochondria, but there also exists an alternative synthesis route for CDP-diacylglycerol that takes place in the endoplasmic reticulum. This second route may supplement this pathway. All membrane-localized enzymes are coloured dark green in the image. First, dihydroxyacetone phosphate (or glycerone phosphate) from glycolysis is used by the cytosolic enzyme glycerol-3-phosphate dehydrogenase [NAD(+)] to synthesize sn-glycerol 3-phosphate. Second, the mitochondrial outer membrane enzyme glycerol-3-phosphate acyltransferase esterifies an acyl-group to the sn-1 position of sn-glycerol 3-phosphate to form 1-acyl-sn-glycerol 3-phosphate (lysophosphatidic acid or LPA). Third, the enzyme 1-acyl-sn-glycerol-3-phosphate acyltransferase converts LPA into phosphatidic acid (PA or 1,2-diacyl-sn-glycerol 3-phosphate) by esterifying an acyl-group to the sn-2 position of the glycerol backbone. PA is then transferred to the inner mitochondrial membrane to continue cardiolipin synthesis. Fourth, magnesium-dependent phosphatidate cytidylyltransferase catalyzes the conversion of PA into CDP-diacylglycerol. Fifth, CDP-diacylglycerol--glycerol-3-phosphate 3-phosphatidyltransferase synthesizes phosphatidylglycerophosphate (PGP). Sixth, phosphatidylglycerophosphatase and protein-tyrosine phosphatase dephosphorylates PGP to form phosphatidylglycerol (PG). Last, cardiolipin synthase catalyzes the synthesis of cardiolipin by transferring a phosphatidyl group from a second CDP-diacylglycerol to PG. It requires a divalent metal cation cofactor.

References:
PMID 3027100, PMID 3755721, PMID 3015943, PMID 1721057, PMID 16682971, PMID 16141072